Arginine and proline metabolism in an organism or community that the file does not name
Subsystem of Model Exported from COBRA Toolbox (jensenlab/BacterAI), a genome-scale metabolic model of an organism or community that the file does not name. It holds 11 reactions and 10 genes.
The model file names no subsystems; reactions are grouped by the subsystem or pathway that their identifiers have in BiGG, VMH, KEGG or MetaCyc, so a group may be only a fragment of its pathway.

1. ATP:L-glutamate 5-phosphotransferase, EC 2.7.2.11
   ATP + L-Glutamate => ADP + L-Glutamyl 5-phosphate  (cytosol)
   Genes: SGO_1097

2. L-Glutamate-5-semialdehyde:NADP+ 5-oxidoreductase (phosphorylationg), EC 1.2.1.41
   NADPH + H+ + L-Glutamyl 5-phosphate => NADP + Phosphate + L-Glutamate5-semialdehyde  (cytosol)
   Genes: SGO_1098

3. L-glutamate 5-semialdehyde dehydratase (spontaneous)
   L-Glutamate5-semialdehyde => H2O + H+ + 1-Pyrroline-5-carboxylate  (cytosol)
   Genes: non-enzymatic

4. L-Proline:NADP+ 5-oxidoreductase, EC 1.5.1.2
   NADPH + 2 H+ + 1-Pyrroline-5-carboxylate => NADP + L-Proline  (cytosol)
   Genes: SGO_1099

5. Acetyl-CoA:L-glutamate N-acetyltransferase, EC 2.3.1.1
   Acetyl-CoA + L-Glutamate => CoA + H+ + N-Acetyl-L-glutamate  (cytosol)
   Genes: SGO_1568

6. ATP:N-acetyl-L-glutamate 5-phosphotransferase, EC 2.7.2.8
   ATP + N-Acetyl-L-glutamate => ADP + n-acetylglutamyl-phosphate  (cytosol)
   Genes: SGO_1567

7. N-Acetyl-L-glutamate-5-semialdehyde:NADP+ 5-oxidoreductase, EC 1.2.1.38
   NADPH + H+ + n-acetylglutamyl-phosphate => NADP + Phosphate + 2-Acetamido-5-oxopentanoate  (cytosol)
   Genes: SGO_1569

8. N2-Acetyl-L-ornithine:2-oxoglutarate aminotransferase, EC 2.6.1.11
   L-Glutamate + 2-Acetamido-5-oxopentanoate <=> 2-Oxoglutarate + N-Acetylornithine  (cytosol)
   Genes: SGO_1566

9. N2-Acetyl-L-ornithine:L-glutamate N-acetyltransferase, EC 2.3.1.35
   L-Glutamate + N-Acetylornithine => Ornithine + N-Acetyl-L-glutamate  (cytosol)
   Genes: SGO_1568

10. Carbamoyl-phosphate:L-ornithine carbamoyltransferase, EC 2.1.3.3
   Ornithine + Carbamoylphosphate <=> Phosphate + H+ + Citrulline  (cytosol)
   Genes: SGO_1592

11. L-Arginine iminohydrolase, EC 3.5.3.6
   H2O + L-Arginine => Ammonium + Citrulline  (cytosol)
   Genes: SGO_1593